Inorganic Ion Transport and Metabolism in Escherichia coli str. K-12 substr. MG1655
Subsystem of m9-EX_glc__D_e10.0-deletion_crpContext_Model (extrevaro/e-merlin), a genome-scale metabolic model of Escherichia coli str. K-12 substr. MG1655. It holds 56 reactions and 60 genes.
The model file names no subsystems; reactions are grouped by the subsystem or pathway that their identifiers have in BiGG, VMH, KEGG or MetaCyc, so a group may be only a fragment of its pathway.

1. Silver transport out via proton antiport
   Silver [cytosol] + H+ [extracellular space] -> Silver [extracellular space] + H+ [cytosol]
   Genes: cusC and cusF and cusB and cusA

2. Calcium / sodium antiporter (1:1)
   Calcium [cytosol] + Sodium [periplasm] <-> Calcium [periplasm] + Sodium [cytosol]
   Genes: yrbG

3. Arsenate reductase, EC 1.20.4.1
   Arsenate + 2 Reduced glutathione -> Arsenite + Oxidized glutathione + H2O  (cytosol)
   Genes: grxB and arsC

4. Chloride transport out via proton antiport (2:1) (periplasm)
   2 Chloride [periplasm] + H+ [cytosol] -> 2 Chloride [cytosol] + H+ [periplasm]
   Genes: clcA or clcB

5. Copper (Cu +1) ABC transporter (periplasm), EC 3.6.3.54
   ATP C10H12N5O13P3 [cytosol] + Cu+ [cytosol] + H2O [cytosol] -> ADP C10H12N5O10P2 [cytosol] + Cu+ [periplasm] + H+ [cytosol] + Phosphate [cytosol]
   Genes: copA

6. FMNH2-dependent monooxygenase, EC 1.14.14.5
   Reduced FMN + Isethionic acid + O2 -> FMN C17H19N4O9P + Glycolaldehyde + H2O + H+ + Sulfite  (cytosol)
   Genes: ssuD

7. FMNH2-dependent monooxygenase (methanesulfonate), EC 1.14.14.34, 1.14.14.5, 1.14.14.
   Reduced FMN + Methanesulfonate + O2 -> Formaldehyde + FMN C17H19N4O9P + H2O + H+ + Sulfite  (cytosol)
   Genes: ssuD

8. FMNH2-dependent monooxygenase (ethanesulfonate)
   Ethanesulfonate + Reduced FMN + O2 -> Acetaldehyde + FMN C17H19N4O9P + H2O + H+ + Sulfite  (cytosol)
   Genes: ssuD

9. FMNH2-dependent monooxygenase (butanesulfonate), EC 1.14.14.5
   Butanesulfonate + Reduced FMN + O2 -> Butanal C4H8O + FMN C17H19N4O9P + H2O + H+ + Sulfite  (cytosol)
   Genes: ssuD

10. FMNH2-dependent monooxygenase (sulfoacetate)
   Reduced FMN + O2 + Sulfoacetate -> FMN C17H19N4O9P + Glyoxylate + H2O + H+ + Sulfite  (cytosol)
   Genes: ssuD

11. Iron transport from ferric-dicitrate via ABC system (periplasm)
   ATP C10H12N5O13P3 [cytosol] + Fe(III)dicitrate [periplasm] + H2O [cytosol] -> ADP C10H12N5O10P2 [cytosol] + 2 Citrate [cytosol] + Iron (Fe3+) [cytosol] + H+ [cytosol] + Phosphate [cytosol]
   Genes: fecE and fecD and fecC and fecB

12. Mercury (Hg+2) ABC transporter (periplasm)
   ATP C10H12N5O13P3 [cytosol] + H2O [cytosol] + Mercury charged 2 Hg [cytosol] -> ADP C10H12N5O10P2 [cytosol] + H+ [cytosol] + Mercury charged 2 Hg [periplasm] + Phosphate [cytosol]
   Genes: zntA

13. Mercury (Hg+2) transport out via proton antiport (periplasm)
   H+ [periplasm] + Mercury charged 2 Hg [cytosol] -> H+ [cytosol] + Mercury charged 2 Hg [periplasm]
   Genes: fieF

14. Enterochelin transport (secretion periplasm)
   Enterochelin [periplasm] + H+ [periplasm] -> Enterochelin [extracellular space] + H+ [cytosol]
   Genes: tolC

15. Ferroxamine reductase
   Flavin adenine dinucleotide reduced + 2 Generic ferrioxamine-Fe-III -> Flavin adenine dinucleotide oxidized + 2 Fe2+ + 2 Ferroxamine minus Fe(3) + 2 H+  (cytosol)
   Genes: fhuF

16. Iron (Fe+2) transport out via proton antiport (periplasm)
   Fe2+ [cytosol] + H+ [periplasm] -> Fe2+ [periplasm] + H+ [cytosol]
   Genes: fieF

17. Iron (II) transport via ABC system (periplasm)
   ATP C10H12N5O13P3 [cytosol] + Fe2+ [periplasm] + H2O [cytosol] -> ADP C10H12N5O10P2 [cytosol] + Fe2+ [cytosol] + H+ [cytosol] + Phosphate [cytosol]
   Genes: feoB

18. Iron (II) transport in via proton symport (periplasm)
   Fe2+ [periplasm] + H+ [periplasm] -> Fe2+ [cytosol] + H+ [cytosol]
   Genes: mntH

19. Iron (+2) transport in via permease (no H+)
   Fe2+ [periplasm] -> Fe2+ [cytosol]
   Genes: zupT

20. Ferroxamine reductase
   2 Generic ferrioxamine-Fe-III + Reduced FMN -> 2 Fe2+ + 2 Ferroxamine minus Fe(3) + FMN C17H19N4O9P + 2 H+  (cytosol)
   Genes: fhuF

21. Ferroxamine reductase
   2 Generic ferrioxamine-Fe-III + Reduced riboflavin -> 2 Fe2+ + 2 Ferroxamine minus Fe(3) + 2 H+ + Riboflavin C17H20N4O6  (cytosol)
   Genes: fhuF

22. Magnesium (Mg+2) transport in/out via proton antiport (periplasm)
   2 H+ [cytosol] + Magnesium [periplasm] <-> 2 H+ [periplasm] + Magnesium [cytosol]

23. Magnesium (+2) transport in via diffusion
   Magnesium [periplasm] -> Magnesium [cytosol]
   Genes: corA

24. Magnesium (Mg+2) ABC transporter (ubtake, periplasm), EC 3.6.3.2
   ATP C10H12N5O13P3 [cytosol] + H2O [cytosol] + Magnesium [periplasm] -> ADP C10H12N5O10P2 [cytosol] + H+ [cytosol] + Magnesium [cytosol] + Phosphate [cytosol]
   Genes: mgtA

25. Molybdate transport via ABC system (periplasm), EC 3.6.3.29
   ATP C10H12N5O13P3 [cytosol] + H2O [cytosol] + Molybdate [periplasm] -> ADP C10H12N5O10P2 [cytosol] + H+ [cytosol] + Molybdate [cytosol] + Phosphate [cytosol]
   Genes: (modA and modB and modC) or (cysA and cysW and cysU and cysP) or (cysA and cysW and cysU and sbp)

26. Ammonia reversible transport (periplasm)
   Ammonium [periplasm] <-> Ammonium [cytosol]
   Genes: amtB (can also be spontaneous)

27. Sodium proton antiporter (H:NA is 2) (periplasm)
   2 H+ [periplasm] + Sodium [cytosol] -> 2 H+ [cytosol] + Sodium [periplasm]
   Genes: nhaA

28. O2 transport via diffusion (periplasm)
   O2 [periplasm] <-> O2 [cytosol]
   Genes: none (spontaneous)

29. Phosphate reversible transport via symport (periplasm)
   H+ [periplasm] + Phosphate [periplasm] <-> H+ [cytosol] + Phosphate [cytosol]
   Genes: pitB or pitA

30. Selenate transport via proton symport (periplasm)
   2 H+ [periplasm] + Selenate [periplasm] -> 2 H+ [cytosol] + Selenate [cytosol]
   Genes: cysA and cysW and cysU and cysP

31. Selenite transport via proton symport (periplasm)
   H+ [periplasm] + Selenite [periplasm] -> H+ [cytosol] + Selenite [cytosol]
   Genes: cysA and cysW and cysU and cysP

32. Sulfate transport in via proton symport (periplasm to cytoplasm)
   H+ [periplasm] + Sulfate [periplasm] -> H+ [cytosol] + Sulfate [cytosol]
   Genes: dauA

33. Sulfate transport via ABC system (periplasm), EC 3.6.3.25
   ATP C10H12N5O13P3 [cytosol] + H2O [cytosol] + Sulfate [periplasm] -> ADP C10H12N5O10P2 [cytosol] + H+ [cytosol] + Phosphate [cytosol] + Sulfate [cytosol]
   Genes: (modA and modB and modC) or (cysA and cysW and cysU and cysP) or (cysA and cysW and cysU and sbp)

34. Thiosulfate transport via ABC system (periplasm), EC 3.6.3.25
   ATP C10H12N5O13P3 [cytosol] + H2O [cytosol] + Thiosulfate [periplasm] -> ADP C10H12N5O10P2 [cytosol] + H+ [cytosol] + Phosphate [cytosol] + Thiosulfate [cytosol]
   Genes: (cysA and cysW and cysU and cysP) or (cysA and cysW and cysU and sbp)

35. Cadmium (Cd+2) ABC transporter (periplasm), EC 3.6.3.3, 3.6.3.46
   ATP C10H12N5O13P3 [cytosol] + Cadmium [cytosol] + H2O [cytosol] -> ADP C10H12N5O10P2 [cytosol] + Cadmium [periplasm] + H+ [cytosol] + Phosphate [cytosol]
   Genes: zntA

36. Cadmium (+2) transport in via permease (no H+)
   Cadmium [periplasm] -> Cadmium [cytosol]
   Genes: zupT

37. Cadmium (Cd+2) transport out via proton antiport (periplasm)
   Cadmium [cytosol] + H+ [periplasm] -> Cadmium [periplasm] + H+ [cytosol]
   Genes: zitB or fieF

38. Cobalt (Co+2) ABC transporter (periplasm)
   ATP C10H12N5O13P3 [cytosol] + Co2+ [cytosol] + H2O [cytosol] -> ADP C10H12N5O10P2 [cytosol] + Co2+ [periplasm] + H+ [cytosol] + Phosphate [cytosol]
   Genes: zntA

39. Cobalt transport in via permease (no H+)
   Co2+ [periplasm] -> Co2+ [cytosol]
   Genes: zupT or corA

40. Cobalt (Co+2) transport out via proton antiport (periplasm)
   Co2+ [cytosol] + H+ [periplasm] -> Co2+ [periplasm] + H+ [cytosol]
   Genes: zitB or fieF

41. Copper (Cu+2) ABC transporter (periplasm), EC 3.6.3, 3.6.3.4
   ATP C10H12N5O13P3 [cytosol] + Copper [cytosol] + H2O [cytosol] -> ADP C10H12N5O10P2 [cytosol] + Copper [periplasm] + H+ [cytosol] + Phosphate [cytosol]
   Genes: zntA

42. Copper transport in via permease (no H+)
   Copper [periplasm] -> Copper [cytosol]
   Genes: zupT

43. Potassium ABC transporter (periplasm), EC 3.6.3.10, 3.6.3.12
   ATP C10H12N5O13P3 [cytosol] + H2O [cytosol] + Potassium [periplasm] -> ADP C10H12N5O10P2 [cytosol] + H+ [cytosol] + Potassium [cytosol] + Phosphate [cytosol]
   Genes: (kdpC and kdpB and kdpA) or (kdpC and kdpB and kdpA and kdpF)

44. Potassium transport out via proton antiport (periplasm)
   H+ [periplasm] + Potassium [cytosol] -> H+ [cytosol] + Potassium [periplasm]
   Genes: kefC or mdfA or chaA or kefB

45. Potassium transport in via proton symport (periplasm)
   H+ [periplasm] + Potassium [periplasm] -> H+ [cytosol] + Potassium [cytosol]
   Genes: kch or kup or (sapD and trkG and trkA) or (sapD and trkA and trkH)

46. Manganese (Mn+2) transport out via proton antiport (periplasm)
   H+ [periplasm] + Manganese [cytosol] -> H+ [cytosol] + Manganese [periplasm]
   Genes: zitB or fieF

47. Manganese transport in via permease (no H+)
   Manganese [periplasm] -> Manganese [cytosol]
   Genes: zupT

48. Nickle (Ni+2) ABC transporter (periplasm), EC 3.6.3.24
   ATP C10H12N5O13P3 [cytosol] + H2O [cytosol] + Nickel [cytosol] -> ADP C10H12N5O10P2 [cytosol] + H+ [cytosol] + Nickel [periplasm] + Phosphate [cytosol]
   Genes: zntA

49. Nickel (+2) transport in via permease (no H+)
   Nickel [periplasm] -> Nickel [cytosol]
   Genes: corA

50. Nickle (Ni+2) transport out via proton antiport (periplasm)
   H+ [periplasm] + Nickel [cytosol] -> H+ [cytosol] + Nickel [periplasm]
   Genes: zitB or fieF

51. Nickel transport via ABC system (uptake, periplasm), EC 3.6.3.24
   ATP C10H12N5O13P3 [cytosol] + H2O [cytosol] + Nickel [periplasm] -> ADP C10H12N5O10P2 [cytosol] + H+ [cytosol] + Nickel [cytosol] + Phosphate [cytosol]
   Genes: mgtA or (nikA and nikB and nikC and nikD and nikE)

52. Nitrite transport in via proton symport, reversible (periplasm)
   H+ [periplasm] + Nitrite [periplasm] <-> H+ [cytosol] + Nitrite [cytosol]
   Genes: narK or nirC

53. Nitrate transport in via nitrite antiport (periplasm)
   Nitrite [cytosol] + Nitrate [periplasm] -> Nitrite [periplasm] + Nitrate [cytosol]
   Genes: narK or narU

54. Zinc (Zn+2) ABC transporter, efflux (periplasm), EC 3.6.3.5
   ATP C10H12N5O13P3 [cytosol] + H2O [cytosol] + Zinc [cytosol] -> ADP C10H12N5O10P2 [cytosol] + H+ [cytosol] + Phosphate [cytosol] + Zinc [periplasm]
   Genes: zntA

55. Zinc transport in via permease (no H+)
   Zinc [periplasm] -> Zinc [cytosol]
   Genes: zupT

56. Zinc (Zn+2) transport out via proton antiport (periplasm)
   H+ [periplasm] + Zinc [cytosol] -> H+ [cytosol] + Zinc [periplasm]
   Genes: zitB or fieF